Cardiolipin Biosynthesis CL(18:1(11Z)/22:5(7Z,10Z,13Z,16Z,19Z)/18:1(9Z)/18:2(9Z,12Z)) (SMP0079010, PW080026)

Organism: Bos taurus
Category: Metabolic

Summary:
Cardiolipin (CL) is an important component of the inner mitochondrial membrane where it constitutes about 20% of the total lipid composition. It is essential for the optimal function of numerous enzymes that are involved in mitochondrial energy metabolism. (Wikipedia) Cardiolipin biosynthesis occurs mainly in the mitochondria, but there also exists an alternative synthesis route for CDP-diacylglycerol that takes place in the endoplasmic reticulum. This second route may supplement this pathway. All membrane-localized enzymes are coloured dark green in the image. First, dihydroxyacetone phosphate (or glycerone phosphate) from glycolysis is used by the cytosolic enzyme glycerol-3-phosphate dehydrogenase [NAD(+)] to synthesize sn-glycerol 3-phosphate. Second, the mitochondrial outer membrane enzyme glycerol-3-phosphate acyltransferase esterifies an acyl-group to the sn-1 position of sn-glycerol 3-phosphate to form 1-acyl-sn-glycerol 3-phosphate (lysophosphatidic acid or LPA). Third, the enzyme 1-acyl-sn-glycerol-3-phosphate acyltransferase converts LPA into phosphatidic acid (PA or 1,2-diacyl-sn-glycerol 3-phosphate) by esterifying an acyl-group to the sn-2 position of the glycerol backbone. PA is then transferred to the inner mitochondrial membrane to continue cardiolipin synthesis. Fourth, magnesium-dependent phosphatidate cytidylyltransferase catalyzes the conversion of PA into CDP-diacylglycerol. Fifth, CDP-diacylglycerol--glycerol-3-phosphate 3-phosphatidyltransferase synthesizes phosphatidylglycerophosphate (PGP). Sixth, phosphatidylglycerophosphatase and protein-tyrosine phosphatase dephosphorylates PGP to form phosphatidylglycerol (PG). Last, cardiolipin synthase catalyzes the synthesis of cardiolipin by transferring a phosphatidyl group from a second CDP-diacylglycerol to PG. It requires a divalent metal cation cofactor.

Steps:
1. NADH + Dihydroxyacetone phosphate + Hydrogen Ion => NAD + Glycerol 3-phosphate; catalyst: Glycerol-3-phosphate dehydrogenase [NAD(+)], cytoplasmic (GPD1)
2. Glycerol 3-phosphate + cis-Vaccenoyl-CoA => Coenzyme A + LPA(18:1(11Z)/0:0); catalyst: Dihydroxyacetone phosphate acyltransferase (GNPAT)
3. Clupanodonoyl-CoA + LPA(18:1(11Z)/0:0) => Coenzyme A + PA(18:1(11Z)/22:5(7Z,10Z,13Z,16Z,19Z)); catalyst: 1-acyl-sn-glycerol-3-phosphate acyltransferase delta (AGPAT4)
4. Transport: PA(18:1(11Z)/22:5(7Z,10Z,13Z,16Z,19Z)) [Mitochondrial Outer Membrane] => PA(18:1(11Z)/22:5(7Z,10Z,13Z,16Z,19Z)) [Mitochondrial Inner Membrane]
5. Cytidine triphosphate + PA(18:1(11Z)/22:5(7Z,10Z,13Z,16Z,19Z)) => CDP-DG(18:1(11Z)/22:5(7Z,10Z,13Z,16Z,19Z)) + Pyrophosphate; catalyst: Phosphatidate cytidylyltransferase 2 (CDS2); EC 2.7.7.41
6. CDP-DG(18:1(11Z)/22:5(7Z,10Z,13Z,16Z,19Z)) + Glycerol 3-phosphate => Cytidine monophosphate + PGP(18:1(11Z)/22:5(7Z,10Z,13Z,16Z,19Z)); catalyst: CDP-diacylglycerol--glycerol-3-phosphate 3-phosphatidyltransferase, mitochondrial (PGS1); EC 2.7.8.5
7. Water + PGP(18:1(11Z)/22:5(7Z,10Z,13Z,16Z,19Z)) => Phosphate + PG(18:1(11Z)/22:5(7Z,10Z,13Z,16Z,19Z)); catalyst: Protein tyrosine phosphatase, mitochondrial 1 (PTPMT1)
8. CDP-DG(18:1(9Z)/18:2(9Z,12Z)) + PG(18:1(11Z)/22:5(7Z,10Z,13Z,16Z,19Z)) => Cytidine monophosphate + CL(18:1(11Z)/22:5(7Z,10Z,13Z,16Z,19Z)/18:1(9Z)/18:2(9Z,12Z)); catalyst: CRLS1 protein (CRLS1)

Linked pathways:
Glycolysis via Dihydroxyacetone phosphate

Proteins:
Glycerol-3-phosphate dehydrogenase [NAD(+)], cytoplasmic (GPD1, Q5EA88); Phosphatidate cytidylyltransferase 2 (CDS2, A0JNC1); Dihydroxyacetone phosphate acyltransferase (GNPAT, A4IF87); CDP-diacylglycerol--glycerol-3-phosphate 3-phosphatidyltransferase, mitochondrial (PGS1, Q2KJ28); CRLS1 protein (CRLS1, A5PJS7); Protein tyrosine phosphatase, mitochondrial 1 (PTPMT1, Q2NKZ7); 1-acyl-sn-glycerol-3-phosphate acyltransferase delta (AGPAT4, Q5E9R2)

Metabolites:
CDP-DG(18:1(11Z)/22:5(7Z,10Z,13Z,16Z,19Z)); CDP-DG(18:1(9Z)/18:2(9Z,12Z)); CL(18:1(11Z)/22:5(7Z,10Z,13Z,16Z,19Z)/18:1(9Z)/18:2(9Z,12Z)); Clupanodonoyl-CoA; Coenzyme A; Cytidine monophosphate; Cytidine triphosphate; Dihydroxyacetone phosphate; Glycerol 3-phosphate; Hydrogen Ion; LPA(18:1(11Z)/0:0); NAD; NADH; PA(18:1(11Z)/22:5(7Z,10Z,13Z,16Z,19Z)); PG(18:1(11Z)/22:5(7Z,10Z,13Z,16Z,19Z)); PGP(18:1(11Z)/22:5(7Z,10Z,13Z,16Z,19Z)); Phosphate; Pyrophosphate; Water; cis-Vaccenoyl-CoA